One subsystem of S. cerevisiae genome-scale model (bheavner/yeast_models), a genome-scale metabolic model of Saccharomyces cerevisiae: 60 reactions.

reaction | equation | compartment | EC | gene rule | PMID
Transport of O2, mitochondrial | oxygen [cytoplasm] ⇌ oxygen [mitochondrion] | several | - | - | -
Transport of CO2, mitochondrial | CO2 [cytoplasm] ⇌ CO2 [mitochondrion] | several | - | - | -
Transport of ethanol, mitochondrial | ethanol [cytoplasm] ⇌ ethanol [mitochondrion] | several | - | - | -
Transport of NH3, mitochondrial | NH3 [cytoplasm] ⇌ NH3 [mitochondrion] | several | - | - | -
Transport of methane, mitochondrial | methane [cytoplasm] ⇌ methane [mitochondrion] | several | - | - | -
Transport of tetrahydrofolate, mitochondrial | tetrahydrofolate [mitochondrion] ⇌ tetrahydrofolate [cytoplasm] | several | - | - | -
Transport of 5,10-methylenetetrahydrofolate, mitochondrial | 5,10-methylenetetrahydrofolate [mitochondrion] ⇌ 5,10-methylenetetrahydrofolate [cytoplasm] | several | - | - | -
Transport of L-serine, mitochondrial | L-serine [mitochondrion] ⇌ L-serine [cytoplasm] | several | - | - | -
Transport of glycine, mitochondrial | glycine [mitochondrion] ⇌ glycine [cytoplasm] | several | - | - | -
Transport of 3-isopropylmalate, mitochondrial | 3-isopropylmalate [mitochondrion] ⇌ 3-isopropylmalate [cytoplasm] | several | - | - | -
Transport of 3-Carboxy-4-methyl-2-oxopentanoate, mitochondrial | (2S)-2-isopropyl-3-oxosuccinate [mitochondrion] ⇌ (2S)-2-isopropyl-3-oxosuccinate [cytoplasm] | several | - | - | -
Transport of L-proline, mitochondrial | L-proline [mitochondrion] ⇌ L-proline [cytoplasm] | several | - | - | -
Transport of CMP, mitochondrial | CMP [mitochondrion] ⇌ CMP [cytoplasm] | several | - | - | -
Transport of acetate, mitochondrial | acetate [mitochondrion] ⇌ acetate [cytoplasm] | several | - | - | -
Transport of O-acetylcarnitine, mitochondrial | O-acetylcarnitine [cytoplasm] → O-acetylcarnitine [mitochondrion] | several | - | - | -
Transport of carnitine, mitochondrial | carnitinium [mitochondrion] → carnitinium [cytoplasm] | several | - | - | -
Transport of 2-acetolactate, mitochondrial | 2-acetolactate [cytoplasm] ⇌ 2-acetolactate [mitochondrion] | several | - | - | -
Transport of acetoacetate, mitochondrial | acetoacetate [cytoplasm] ⇌ acetoacetate [mitochondrion] | several | - | - | -
Transport of sulfate, mitochondrial | sulfate [cytoplasm] → H(+) [mitochondrion] + sulfate [mitochondrion] | several | - | - | -
Transport of L-threonine, mitochondrial | L-threonine [mitochondrion] ⇌ L-threonine [cytoplasm] | several | - | - | -
Transport of 2-oxoadipate, mitochondrial | 2-oxoadipate [mitochondrion] → 2-oxoadipate [cytoplasm] | several | - | - | -
ADP,ATP carrier protein 1 | ADP [cytoplasm] + ATP [mitochondrion] + phosphate [cytoplasm] → ADP [mitochondrion] + ATP [cytoplasm] + H(+) [mitochondrion] + phosphate [mitochondrion] | several | - | - | -
ADP, ATP carrier protein 2 | ADP [cytoplasm] + ATP [mitochondrion] + phosphate [cytoplasm] → ADP [mitochondrion] + ATP [cytoplasm] + H(+) [mitochondrion] + phosphate [mitochondrion] | several | - | - | -
ADP,ATP carrier protein 3 | ADP [cytoplasm] + ATP [mitochondrion] + phosphate [cytoplasm] → ADP [mitochondrion] + ATP [cytoplasm] + H(+) [mitochondrion] + phosphate [mitochondrion] | several | - | - | -
Mitochondrial phosphate carrier protein | phosphate [cytoplasm] ⇌ H(+) [mitochondrion] + phosphate [mitochondrion] | several | - | - | -
Mitochondrial phosphate carrier protein 2 | hydroxide [mitochondrion] + phosphate [cytoplasm] ⇌ phosphate [mitochondrion] | several | - | - | -
Transport of malonate, mitochondrial | malonate [cytoplasm] + phosphate [mitochondrion] ⇌ malonate [mitochondrion] + phosphate [cytoplasm] | several | - | - | -
Mitochondrial oxaloacetate transport protein | oxaloacetate [cytoplasm] ⇌ H(+) [mitochondrion] + oxaloacetate [mitochondrion] | several | - | - | -
Tricarboxylate transport protein | citrate [cytoplasm] + phosphoenolpyruvate [mitochondrion] ⇌ citrate [mitochondrion] + phosphoenolpyruvate [cytoplasm] | several | - | - | -
Tricarboxylate transport protein | citrate [cytoplasm] + malate [mitochondrion] ⇌ citrate [mitochondrion] + malate [cytoplasm] | several | - | - | -
Tricarboxylate transport protein | citrate [cytoplasm] + isocitrate [mitochondrion] ⇌ citrate [mitochondrion] + isocitrate [cytoplasm] | several | - | - | -
Mitochondrial dicarboxylate transporter | malate [cytoplasm] + succinate [mitochondrion] ⇌ malate [mitochondrion] + succinate [cytoplasm] | several | - | - | -
Mitochondrial dicarboxylate transporter | malate [cytoplasm] + phosphate [mitochondrion] ⇌ malate [mitochondrion] + phosphate [cytoplasm] | several | - | - | -
Mitochondrial dicarboxylate transporter | phosphate [mitochondrion] + succinate [cytoplasm] → phosphate [cytoplasm] + succinate [mitochondrion] | several | - | - | -
Succinate/fumarate mitochondrial transporter | fumarate [mitochondrion] + succinate [cytoplasm] → fumarate [cytoplasm] + succinate [mitochondrion] | several | - | - | -
Fumarate reductase | FADH2 [mitochondrion] + fumarate [cytoplasm] → FAD [mitochondrion] + succinate [cytoplasm] | several | 1.3.1.6 | - | -
Transport of 2-isopropylmalate, mitochondrial | 2-isopropylmalate [cytoplasm] ⇌ 2-isopropylmalate [mitochondrion] | several | - | - | -
Transport of (R)-lactate, mitochondrial | (R)-lactate [cytoplasm] ⇌ (R)-lactate [mitochondrion] + H(+) [mitochondrion] | several | - | - | -
Transport of pyruvate, mitochondrial | pyruvate [cytoplasm] ⇌ H(+) [mitochondrion] + pyruvate [mitochondrion] | several | - | - | -
Transport of glutamate, mitochondrial | L-glutamate [cytoplasm] ⇌ glutamate [mitochondrion] + H(+) [mitochondrion] | several | - | - | -
Transport of glutamate, mitochondrial | hydroxide [mitochondrion] + L-glutamate [cytoplasm] → glutamate [mitochondrion] | several | - | - | -
Mitochondrial ornithine carrier protein | H(+) [mitochondrion] + L-ornithine [cytoplasm] ⇌ L-ornithine [mitochondrion] | several | - | - | -
Mitochondrial carnitine carrier | carnitinium [mitochondrion] + O-acetylcarnitine [cytoplasm] → carnitinium [cytoplasm] + O-acetylcarnitine [mitochondrion] | several | - | - | -
Transport of (R)-2-oxoisovalerate, mitochondrial | 3-methyl-2-oxobutanoate [cytoplasm] ⇌ 3-methyl-2-oxobutanoate [mitochondrion] | several | - | - | -
Transport of 3-methyl-2-oxobutanoate, mitochondrial | 3-methyl-2-oxobutanoate [cytoplasm] ⇌ 3-methyl-2-oxobutanoate [mitochondrion] | several | - | - | -
Mitochondrial FAD carrier protein FLX1 | FAD [cytoplasm] + FMN [mitochondrion] → FAD [mitochondrion] + FMN [cytoplasm] | several | - | - | -
Transport of riboflavin, mitochondrial | riboflavin [cytoplasm] ⇌ riboflavin [mitochondrion] | several | - | - | -
Transport of dethiobiotin, mitochondrial | dethiobiotin [cytoplasm] ⇌ dethiobiotin [mitochondrion] | several | - | - | -
Transport of (S)-3-hydroxy-3-methylglutaryl-CoA, mitochondrial | (S)-3-hydroxy-3-methylglutaryl-CoA [cytoplasm] ⇌ (S)-3-hydroxy-3-methylglutaryl-CoA [mitochondrion] | several | - | - | -
Transport of (R)-mevalonate, mitochondrial | (R)-mevalonate [cytoplasm] ⇌ (R)-mevalonate [mitochondrion] | several | - | - | -
Transport of phosphatidate, mitochondrial | phosphatidate [cytoplasm] ⇌ phosphatidate [mitochondrion] | several | - | - | -
Transport of pantetheine 4'-phosphate, mitochondrial | pantetheine 4'-phosphate [cytoplasm] ⇌ pantetheine 4'-phosphate [mitochondrion] | several | - | - | -
Transport of adenine, mitochondrial | adenine [cytoplasm] ⇌ adenine [mitochondrion] | several | - | - | -
Transport of 5-phospho-alpha-D-ribose 1-diphosphate, mitochondrial | 5-phospho-alpha-D-ribose 1-diphosphate [cytoplasm] ⇌ 5-phospho-alpha-D-ribose 1-diphosphate [mitochondrion] | several | - | - | -
Transport of dihydrofolate, mitochondrial | dihydrofolate [cytoplasm] ⇌ dihydrofolate [mitochondrion] | several | - | - | -
Transport of pyridine-2,3-dicarboxylate, mitochondrial | quinolinate [cytoplasm] ⇌ quinolinate [mitochondrion] | several | - | - | -
Transport of S-adenosyl-L-methionine, mitochondrial | S-adenosyl-L-methionine [cytoplasm] ⇌ S-adenosyl-L-methionine [mitochondrion] | several | - | - | -
Transport of S-adenosyl-L-homocysteine, mitochondrial | S-adenosyl-L-homocysteine [cytoplasm] ⇌ S-adenosyl-L-homocysteine [mitochondrion] | several | - | - | -
Mitochondrial 2-oxodicarboxylate carrier 1 | 2-oxoglutarate [mitochondrion] + oxaloglutarate [cytoplasm] ⇌ 2-oxoglutarate [cytoplasm] + oxaloglutarate [mitochondrion] | several | - | - | -
Mitochondrial 2-oxodicarboxylate carrier 2 | 2-oxoglutarate [mitochondrion] + oxaloglutarate [cytoplasm] ⇌ 2-oxoglutarate [cytoplasm] + oxaloglutarate [mitochondrion] | several | - | - | -

Subsystem: Transport, mitochondrial